One subsystem of blankName (saracardoso/Metabolic_Models), a genome-scale metabolic model of Homo sapiens: 8 reactions and 9 genes.

1. Phosphatidylinositol-3,4-Bisphosphate 4-Phosphatase, EC 3.1.3.66
   H2O + phosphatidylinositol-4,5-bisphosphate -> 1-phosphatidyl-1D-myo-inositol-5-phosphate + Pi  (nucleus)
   Evidence: PMID 11756679, 7556092, 7567999, 9295334, 9356448 Closed in the default model.

2. Phosphatidylinositol-3,4,5-Trisphosphate 3-Phosphatase, EC 3.1.3.67
   1-phosphatidyl-1D-myo-inositol-5-phosphate + H2O -> PI pool + Pi  (nucleus)
   Evidence: PMID 7556092, 9367831 Closed in the default model.

3. Phospholipase D, EC 3.1.4.4
   H2O + PI pool -> H+ + inositol + phosphatidate-LD-PI pool  (cytosol)
   Genes: PLD2
   Evidence: PMID 3135804 Closed in the default model.

4. Phospholipase D, EC 3.1.4.4
   H2O + PI pool -> H+ + inositol + phosphatidate-LD-PI pool  (endoplasmic reticulum)
   Genes: PLD1
   Evidence: PMID 3135804 Closed in the default model.

5. Phosphatidylinositol-3,4-Bisphosphate 4-Phosphatase, EC 3.1.3.66
   H2O + phosphatidylinositol-4,5-bisphosphate <-> Pi + 1-phosphatidyl-1D-myo-inositol-5-phosphate  (mitochondria)
   Genes: OXSM
   Evidence: PMID 11756679, 7556092, 7567999, 9295334, 9356448

6. 1-Phosphatidylinositol 4-Kinase, EC 2.7.1.67
   ATP + 1-phosphatidyl-1D-myo-inositol-5-phosphate -> ADP + H+ + phosphatidylinositol-4,5-bisphosphate  (mitochondria)
   Genes: PI4KB or PI4KA
   Evidence: PMID 10358929, 11493657, 7961848, 9211928

7. 1-Phosphatidylinositol-4-Phosphate 5-Kinase, EC 2.7.1.68
   ATP + phosphatidylinositol-3,5-bisphosphate -> ADP + H+ + phosphatidylinositol-3,4,5-trisphosphate  (endoplasmic reticulum)
   Genes: PIP4K2A or PIP4K2C or PIP4K2B
   Evidence: PMID 10231032, 10358929, 11493657, 9211928 Closed in the default model.

8. Phosphatidylinositol-3,4,5-Trisphosphate 3-Phosphatase, EC 3.1.3.67
   H2O + phosphatidylinositol-3,4,5-trisphosphate -> phosphatidylinositol-3,5-bisphosphate + Pi  (endoplasmic reticulum)
   Genes: TPTE2
   Evidence: PMID 7556092 Closed in the default model.

Genes: OXSM, PIP4K2A, PIP4K2C, PIP4K2B, PI4KB, PI4KA, TPTE2, PLD2, PLD1

Subsystem: Phosphatidylinositol phosphate metabolism